A KEGG organism pathway
Organism: Oikopleura dioica
The steps and any description are KEGG's general ones. This genome's genes are matched to them by orthology.
Only part of this genome's gene assignments is listed here.

## Reactions
* 3-Phospho-D-glyceroyl phosphate <=> D-Glyceraldehyde 3-phosphate. D-Glyceraldehyde 3-phosphate + Orthophosphate + NAD+ <=> 3-Phospho-D-glyceroyl phosphate + NADH + H+ (R01061, EC 1.2.1.12). Catalysed by glyceraldehyde 3-phosphate dehydrogenase (phosphorylating): 145705098.
* Pyruvate => Oxaloacetate. ATP + Pyruvate + HCO3- <=> ADP + Orthophosphate + Oxaloacetate (R00344, EC 6.4.1.1). Catalysed by pyruvate carboxylase: 145695307.

This pathway is Carbon metabolism - Oikopleura dioica.
KEGG pathway odo01200
Class: Pathway map
